One carbon pool by folate in an organism or community that the file does not name
Subsystem of SRR9205572.asm1 (Gibbons-Lab/2021_microbiome_course_data), a genome-scale metabolic model of an organism or community that the file does not name. It holds 3 reactions and 4 genes.
The model file names no subsystems; reactions are grouped by the subsystem or pathway that their identifiers have in BiGG, VMH, KEGG or MetaCyc, so a group may be only a fragment of its pathway.

1. Dihydrofolate reductase (NAD+) (DHFR2i), EC 1.5.1.3
   7,8-Dihydrofolate + H+ + NADH => NAD+ + 5,6,7,8-Tetrahydrofolate  (cytosol)
   Genes: k141_103_111

2. Glycine cleavage complex (GCCb), EC 2.1.2.10
   S Aminomethyldihydrolipoylprotein CH6NS2X + 5,6,7,8-Tetrahydrofolate => Dihydrolipolprotein H2S2X + 5,10-Methylenetetrahydrofolate + Ammonium  (cytosol)
   Genes: k141_119_244 or (k141_119_244 and k141_92_3)

3. FGFT_1
   N1-(5-Phospho-D-ribosyl)glycinamide + H2O + 5,10-Methenyltetrahydrofolate => N2-Formyl-N1-(5-phospho-D-ribosyl)glycinamide + 2 H+ + 5,6,7,8-Tetrahydrofolate  (cytosol)
   Genes: k141_60_124

Genes: k141_103_111, k141_60_124, k141_119_244, k141_92_3